Sulfur metabolism in an organism or community that the file does not name
Subsystem of NT5075 (franciscozorrilla/melanie_screen_GEMs), a genome-scale metabolic model of an organism or community that the file does not name. It holds 8 reactions and 1 gene.
The model file names no subsystems; reactions are grouped by the subsystem or pathway that their identifiers have in BiGG, VMH, KEGG or MetaCyc, so a group may be only a fragment of its pathway.

reaction | equation | compartment | EC | gene rule | PMID
Adenosine 5'-phosphosulfate reductase; | Adenosine 5'-phosphosulfate + Reduced thioredoxin -> AMP + 2 H+ + Sulfite + Oxidized thioredoxin | cytosol | 1.8.4.10 | - | -
Sulfite reductase (ferredoxin dependent) | 8 H+ + Sulfite + 3 Ferredoxin (reduced form 4:2) -> 3 H2O + Hydrogen sulfide + 3 Ferredoxin (oxidized form 4:2) | cytosol | - | NC_012778_1_589 | -
Thiosulfate Reductase | 2 Reduced glutathione + Thiosulfate <-> Oxidized glutathione + Hydrogen sulfide + Sulfite | cytosol | 2.8.1.3 | - | -
Sulfite reductase (NADPH2) | 5 H+ + 3 NADPH + Sulfite -> 3 H2O + Hydrogen sulfide + 3 NADP+ | cytosol | 1.8.1.2 | NC_012778_1_589 | -
FMNH2 dependent monooxygenase | Reduced FMN + O2 + Taurine -> Aminoacetaldehyde + FMN + H+ + H2O + Sulfite | cytosol | - | - | -
Aminoacetaldehyde oxidation | Aminoacetaldehyde + H2O + NAD+ -> Glycine + 2 H+ + NADH | cytosol | - | - | -
Metanesulfonate reductase  NADPH2 | 3 H2O + 3 NADP+ + Methanethiol <-> 4 H+ + Methanesulfonate + 3 NADPH | cytosol | 1.8.2.2 | - | -
Sulfite reductase (cytochrome) periplasmic | 8 H+ + Sulfite + 6 Periplasmic cytochromes c type - reduced -> 3 H2O + Hydrogen sulfide + 6 Periplasmic cytochromes c type oxidized | periplasm | - | - | -